# Cardiolipin Biosynthesis CL(14:1(9Z)/16:1(11Z)/16:1(9Z)/24:1(11Z)) (PW011124)

Organism: Saccharomyces cerevisiae S288C
Source: YMDB

## Proteins
Probable 1-acyl-sn-glycerol-3-phosphate acyltransferase (SLC1, YDL052C, P33333); Glycerol-3-phosphate O-acyltransferase 1 (GPT1, YBL011W, P32784); Glycerol-3-phosphate O-acyltransferase 2 (GPT2, YKR067W, P36148); Lysophospholipid acyltransferase (ALE1, YOR175C, Q08548); CDP-diacylglycerol--glycerol-3-phosphate 3-phosphatidyltransferase (PGS1, YCL004W, P25578); Phosphatidate cytidylyltransferase (CDS1, YBR029C, P38221); Cardiolipin synthase (CRD1, YDL142C, Q07560); Lipase 5 (TGL5, YOR081C, Q12043); Lipase 4 (TGL4, YKR089C, P36165); Phosphatidylglycerophosphatase GEP4, mitochondrial (GEP4, YHR100C, P38812); Taz1p (N1NWI7); Cld1p (N1P9W4); Mitochondrial distribution and morphology protein 35 (MDM35, YKL053C-A, O60200); Mitochondrial distribution and morphology protein 10 (MDM10, YAL010C, P18409); Maintenance of mitochondrial morphology protein 1 (MMM1, YLL006W, P41800); Mitochondrial distribution and morphology protein 34 (MDM34, YGL219C, P53083); Phosphatidate cytidylyltransferase, mitochondrial (TAM41, YGR046W, P53230); Protein UPS1, mitochondrial (UPS1, YLR193C, Q05776); Lysophosphatidic acid:oleoyl-CoA acyltransferase 1 (LOA1, YPR139C, Q06508); Mitochondrial distribution and morphology protein 12 (MDM12, YOL009C, Q92328)

## Metabolites
Coenzyme A; Glycerol 3-phosphate; Pyrophosphate; LPA(16:0/0:0); Cytidine triphosphate; Palmityl-CoA; Dihydroxyacetone phosphate; Cytidine monophosphate; NADPH; NADP; hexadec-2-enoyl-CoA; palmitoyl-CoA; hydron; water; phosphate; PA(16:0/16:1(9Z)); CL(14:1(9Z)/16:1(11Z)/16:1(9Z)/24:1(11Z)); 1-MLCL(0:0/16:0/16:0/16:0); 2-MLCL(16:0/16:0/16:0/0:0); CDP-DG(14:1(9Z)/16:1(11Z)); CDP-DG(16:1(9Z)/24:1(11Z)); PA(14:1(9Z)/16:1(11Z)); PGP(14:1(9Z)/16:1(11Z)); PG(14:1(9Z)/16:1(11Z)); Glycerone phosphate

## Reactions of these enzymes among the pathway's metabolites
1. PA(14:1(9Z)/16:1(11Z)) + Hydrogen Ion + Cytidine triphosphate => Pyrophosphate + CDP-DG(14:1(9Z)/16:1(11Z)); enzyme: Phosphatidate cytidylyltransferase (CDS1), Phosphatidate cytidylyltransferase, mitochondrial (TAM41)
2. CDP-DG(14:1(9Z)/16:1(11Z)) + Glycerol 3-phosphate => PGP(14:1(9Z)/16:1(11Z)) + Hydrogen Ion + Cytidine monophosphate; enzyme: CDP-diacylglycerol--glycerol-3-phosphate 3-phosphatidyltransferase (PGS1)
3. PGP(14:1(9Z)/16:1(11Z)) + Water => Phosphate + PG(14:1(9Z)/16:1(11Z)); enzyme: Phosphatidylglycerophosphatase GEP4, mitochondrial (GEP4)
4. PG(14:1(9Z)/16:1(11Z)) + CDP-DG(16:1(9Z)/24:1(11Z)) => Cytidine monophosphate + Hydrogen Ion + CL(14:1(9Z)/16:1(11Z)/16:1(9Z)/24:1(11Z)); enzyme: Cardiolipin synthase (CRD1)
5. CL(14:1(9Z)/16:1(11Z)/16:1(9Z)/24:1(11Z)) => 1-MLCL(0:0/16:0/16:0/16:0); enzyme: Cld1p (N1P9W4)
6. 2-MLCL(16:0/16:0/16:0/0:0) => CL(14:1(9Z)/16:1(11Z)/16:1(9Z)/24:1(11Z)); enzyme: Taz1p (N1NWI7)